L-cysteine degradation II in an organism or community that the file does not name
Subsystem of BP (cumbof/muODE), a genome-scale metabolic model of an organism or community that the file does not name. It holds 7 reactions and 5 genes.

- H2O + Cystathionine → NH3 + 2-Oxobutyrate + L-Cysteine in the cytosol. L-cystathionine cysteine-lyase (deaminating; 2-oxobutanoate-forming) (EC 4.4.1.1), encoded by ABXX02000001_1_159 or ABXX02000001_1_94 or ABXX02000003_1_23 or ABXX02000007_1_46.
- H2O + L-Cysteine → Pyruvate + H+ + NH3 + H2S in the cytosol. L-Cysteine hydrogen-sulfide-lyase (deaminating; pyruvate-forming) (EC 4.4.1.13), encoded by ABXX02000001_1_159 or ABXX02000001_1_94 or ABXX02000002_1_193 or ABXX02000003_1_23 or ABXX02000007_1_46. KEGG R00782; MetaNetX MNXR96994.
- H2O + L-Cystine ⇌ Pyruvate + NH3 + Thiocysteine in the cytosol. L-Cystine L-Cysteine-lyase (deaminating) (EC 4.4.1.13), encoded by ABXX02000001_1_159 or ABXX02000001_1_94 or ABXX02000002_1_193 or ABXX02000003_1_23 or ABXX02000007_1_46. KEGG R02408; MetaNetX MNXR96943.
- H2O + Selenomethionine ⇌ NH3 + 2-Oxobutyrate + Methaneselenol in the cytosol. Selenomethionine methanethiol-lyase (deaminating) (EC 4.4.1.1), encoded by ABXX02000001_1_159 or ABXX02000001_1_94 or ABXX02000003_1_23 or ABXX02000007_1_46. KEGG R04770; MetaNetX MNXR109104.
- H2O + Selenocystathionine ⇌ NH3 + 2-Oxobutyrate + Selenocysteine in the cytosol. Selenocystathionine Lysteine-lyase (deaminating) (EC 4.4.1.1), encoded by ABXX02000001_1_159 or ABXX02000001_1_94 or ABXX02000003_1_23 or ABXX02000007_1_46. KEGG R04930; MetaNetX MNXR104315.
- H2O + 2-Aminobut-2-enoate → NH3 + 2-Oxobutyrate in the cytosol. 2-Aminobut-2-enoate aminohydrolase (spontaneous) (EC 4.4.1.1), encoded by ABXX02000001_1_159 or ABXX02000001_1_94 or ABXX02000003_1_23 or ABXX02000007_1_46. KEGG R08637; MetaNetX MNXR112157.
- H2O + 2-iminiopropanoate → Pyruvate + NH3 in the cytosol. 2-iminopropanoate deaminase (EC 3.5.99.10), no gene assigned.

Genes: ABXX02000001_1_159, ABXX02000001_1_94, ABXX02000002_1_193, ABXX02000003_1_23, ABXX02000007_1_46